One subsystem of AGORA2 Streptococcus pneumoniae GA13338, a genome-scale metabolic model of Streptococcus pneumoniae GA13338, version 2.01: 7 reactions and 7 genes.

reaction | equation | compartment | EC | gene rule | PMID
DCMP Deaminase | dCMP + H2O + H+ <-> dUMP + Ammonium | cytosol | 3.5.4.12 | SPAR28_RS06900 | -
Deoxycytidine Deaminase | Deoxycytidine + H2O + H+ -> Deoxyuridine + Ammonium | cytosol | 3.5.4.5 | SPAR28_RS07340 | -
NAD dependent dihydoorotic acid dehydrogenase | (S)-dihydroorotate + NAD+ -> H+ + NADH + Orotate | cytosol | - | 760769.3.951_10.peg or 760769.3.952_11.peg | -
DUTP Diphosphatase | dUTP + H2O -> dUMP + H+ + Diphosphate | cytosol | 3.6.1.-, 3.6.1.23, 3.6.1.9 | SPAR28_RS03680 | -
Cytidine Deaminase | Cytidine + H2O + H+ -> Ammonium + Uridine | cytosol | 3.5.4.5 | SPAR28_RS07340 | -
Pyrimidine-Nucleoside Phosphorylase (Uracil) | phosphate + Uridine <-> alpha-D-Ribose 1-phosphate + uracil | cytosol | 2.4.2.2, 2.4.2.3 | SPAR28_RS07330 or SPAR28_RS03905 | -
pyrimidine nucleoside phosphorylase cytosine | cytosine + alpha-D-Ribose 1-phosphate <-> Cytidine + phosphate | cytosol | 2.4.2.2 | SPAR28_RS07330 | -

Genes: SPAR28_RS07340, SPAR28_RS06900, 760769.3.951_10.peg, 760769.3.952_11.peg, SPAR28_RS03680, SPAR28_RS07330, SPAR28_RS03905

Subsystem: Pyrimidine catabolism